# Protein export - Clostridioides difficile R20291
KEGG pathway cdl03060
Organism: Clostridioides difficile R20291 (Prokaryotes > Bacteria > Clostridia > Clostridioides)
Genes are placed on KEGG's reference pathway by orthology. The organism may not use every step.
Class: Genetic Information Processing > Folding, sorting and degradation

The protein export is the active transport of proteins from the cytoplasm to the exterior of the cell, or to the periplasmic compartment in Gram-negative bacteria. The sec dependent pathway is the general protein export system that transports newly synthesized proteins into or across the cell membrane. The translocation channel is formed from a conserved trimeric membrane protein complex, called the Sec61/SecY complex. The twin-arginine translocation (Tat) pathway is another protein transport system that transports folded proteins in bacteria, archaea, and chloroplasts. Many Tat systems comprise three functionally different membrane proteins, TatA, TatB, and TatC, but TatA and TatE seem to have overlapping functions, with TatA having by far the more important role.

Genes:
* prlA (CDR20291_0087): preprotein translocase SecY subunit [K03076]
* secE (CDR20291_0053): preprotein translocase SecE subunit [K03073]
* secG (CDR20291_3024): putative subunit of preprotein translocase [K03075]
* CDR20291_2690: putative protein translocase subunit [K03210]
* CDR20291_3064: putative membrane protein [K03217]
* oxaA1 (CDR20291_3538): putative sporulation membrane protein [K03217]
* secA1 (CDR20291_0142): preprotein translocase SecA subunit [K03070; EC 7.4.2.8]
* secA2 (CDR20291_2681): preprotein translocase SecA subunit [K03070; EC 7.4.2.8]
* ffh (CDR20291_1092): signal recognition particle protein [K03106; EC 3.6.5.4]
* ftsY (CDR20291_1090): putative signal recognition particle [K03110]
* sip2 (CDR20291_0479): signal peptidase I [K03100; EC 3.4.21.89]
* sip2 (CDR20291_0480): singal peptidase I [K03100; EC 3.4.21.89]
* sip3 (CDR20291_1172): signal peptidase I [K03100; EC 3.4.21.89]
* lspA (CDR20291_2484): lipoprotein signal peptidase [K03101; EC 3.4.23.36]
